One subsystem of Serratia_liquefaciens_S45_bc45_testmultiplegenomes (TheMEMOLab/SalmonMicrobialGenomeAtlas_SMGA), a genome-scale metabolic model of Serratia liquefaciens: 100 reactions and 34 genes (part 1 of 2).

- (R)-3-hydroxy-cis-dodec-5-enoyl-[acyl-carrier protein] => H2O + trans-3-cis-5-dodecenoyl-[acyl-carrier protein] in the cytosol. 3-hydroxyacyl-[acyl-carrier-protein] dehydratase (n-C12:1) (EC 4.2.1.61), encoded by Serratia_liquefaciens_S45_bc45__testmultiplegenomes.RAST.CDS.5472 or (Serratia_liquefaciens_S45_bc45__testmultiplegenomes.RAST.CDS.4690 or Serratia_liquefaciens_S45_bc45__testmultiplegenomes.RAST.CDS.3033).
- (R)-3-hydroxy-cis-myristol-7-eoyl-[acyl-carrier protein] => H2O + trans-3-cis-7-myristoleoyl-[acyl-carrier protein] in the cytosol. 3-hydroxyacyl-[acyl-carrier-protein] dehydratase (n-C14:1) (EC 4.2.1.61), encoded by (Serratia_liquefaciens_S45_bc45__testmultiplegenomes.RAST.CDS.4690 or Serratia_liquefaciens_S45_bc45__testmultiplegenomes.RAST.CDS.3033) or Serratia_liquefaciens_S45_bc45__testmultiplegenomes.RAST.CDS.5472.
- (R)-3-hydroxy-cis-palm-9-eoyl-[acyl-carrier protein] => H2O + trans-3-cis-9-palmitoleoyl-[acyl-carrier protein] in the cytosol. 3-hydroxyacyl-[acyl-carrier-protein] dehydratase (n-C16:1) (EC 4.2.1.61), encoded by Serratia_liquefaciens_S45_bc45__testmultiplegenomes.RAST.CDS.5472.
- (R)-3-hydroxy-cis-vacc-11-enoyl-[acyl-carrier protein] => H2O + trans-3-cis-11-vacceoyl-[acyl-carrier protein] in the cytosol. 3-hydroxyacyl-[acyl-carrier-protein] dehydratase (n-C18:1) (EC 4.2.1.61), encoded by Serratia_liquefaciens_S45_bc45__testmultiplegenomes.RAST.CDS.5472.
- 10-methyl-3-oxo-undecanoyl-ACP + H+ + NADPH <=> 10-methyl-3-hydroxy-undecanoyl-ACP + NADP+ in the cytosol. 10-methyl-3-oxo-undecanoyl-ACPNADP+ oxidoreductase, encoded by Serratia_liquefaciens_S45_bc45__testmultiplegenomes.RAST.CDS.691.
- 10-methyl-3-oxo-dodecanoyl-ACP + H+ + NADPH <=> 10-methyl-3-hydroxy-dodecanoyl-ACP + NADP+ in the cytosol. 10-methyl-3-oxo-dodecanoyl-ACPNADP+ oxidoreductase, encoded by Serratia_liquefaciens_S45_bc45__testmultiplegenomes.RAST.CDS.691.
- 10-methyl-3-hydroxy-dodecanoyl-ACP => 10-methyl-trans-dodec-2-enoyl-ACP + H2O in the cytosol. 10-methyl-3-hydroxy-dodecanoyl-ACP hydro-lyase, encoded by (Serratia_liquefaciens_S45_bc45__testmultiplegenomes.RAST.CDS.4690 or Serratia_liquefaciens_S45_bc45__testmultiplegenomes.RAST.CDS.3033) or Serratia_liquefaciens_S45_bc45__testmultiplegenomes.RAST.CDS.5472.
- 11-methyl-3-oxo-dodecanoyl-ACP + H+ + NADPH <=> 11-methyl-3-hydroxy-dodecanoyl-ACP + NADP+ in the cytosol. 11-methyl-3-oxo-dodecanoyl-ACPNADP+ oxidoreductase, encoded by Serratia_liquefaciens_S45_bc45__testmultiplegenomes.RAST.CDS.691.
- 11-methyl-3-hydroxy-dodecanoyl-ACP => 11-methyl-trans-dodec-2-enoyl-ACP + H2O in the cytosol. 11-methyl-3-hydroxy-dodecanoyl-ACP hydro-lyase, encoded by Serratia_liquefaciens_S45_bc45__testmultiplegenomes.RAST.CDS.5472 or (Serratia_liquefaciens_S45_bc45__testmultiplegenomes.RAST.CDS.4690 or Serratia_liquefaciens_S45_bc45__testmultiplegenomes.RAST.CDS.3033).
- 12-methyl-3-oxo-tridecanoyl-ACP + H+ + NADPH <=> 12-methyl-3-hydroxy-tridecanoyl-ACP + NADP+ in the cytosol. 12-methyl-3-oxo-tridecanoyl-ACPNADP+ oxidoreductase, encoded by Serratia_liquefaciens_S45_bc45__testmultiplegenomes.RAST.CDS.691.
- 12-methyl-3-oxo-tetra-decanoyl-ACP + H+ + NADPH <=> 12-methyl-3-hydroxy-tetra-decanoyl-ACP + NADP+ in the cytosol. 12-methyl-3-oxo-tetra-decanoyl-ACPNADP+ oxidoreductase, encoded by Serratia_liquefaciens_S45_bc45__testmultiplegenomes.RAST.CDS.691.
- 12-methyl-3-hydroxy-tetra-decanoyl-ACP => 12-methyl-trans-tetra-dec-2-enoyl-ACP + H2O in the cytosol. 12-methyl-3-hydroxy-tetra-decanoyl-ACP hydro-lyase, encoded by Serratia_liquefaciens_S45_bc45__testmultiplegenomes.RAST.CDS.5472.
- 13-methyl-3-oxo-tetra-decanoyl-ACP + H+ + NADPH <=> 13-methyl-3-hydroxy-tetra-decanoyl-ACP + NADP+ in the cytosol. 13-methyl-3-oxo-tetra-decanoyl-ACPNADP+ oxidoreductase, encoded by Serratia_liquefaciens_S45_bc45__testmultiplegenomes.RAST.CDS.691.
- 13-methyl-3-hydroxy-tetra-decanoyl-ACP => 13-methyl-trans-tetra-dec-2-enoyl-ACP + H2O in the cytosol. 13-methyl-3-hydroxy-tetra-decanoyl-ACP hydro-lyase, encoded by Serratia_liquefaciens_S45_bc45__testmultiplegenomes.RAST.CDS.5472.
- 14-methyl-3-oxo-pentadecanoyl-ACP + H+ + NADPH <=> 14-methyl-3-hydroxy-pentadecanoyl-ACP + NADP+ in the cytosol. 14-methyl-3-oxo-pentadecanoyl-ACPNADP+ oxidoreductase, encoded by Serratia_liquefaciens_S45_bc45__testmultiplegenomes.RAST.CDS.691.
- 14-methyl-3-oxo-hexa-decanoyl-ACP + H+ + NADPH <=> 14-methyl-3-hydroxy-hexa-decanoyl-ACP + NADP+ in the cytosol. 14-methyl-3-oxo-hexa-decanoyl-ACPNADP+ oxidoreductase, encoded by Serratia_liquefaciens_S45_bc45__testmultiplegenomes.RAST.CDS.691.
- 14-methyl-3-hydroxy-hexa-decanoyl-ACP => 14-methyl-trans-hexa-dec-2-enoyl-ACP + H2O in the cytosol. 14-methyl-3-hydroxy-hexa-decanoyl-ACP hydro-lyase, encoded by (Serratia_liquefaciens_S45_bc45__testmultiplegenomes.RAST.CDS.3033 or Serratia_liquefaciens_S45_bc45__testmultiplegenomes.RAST.CDS.4690) or Serratia_liquefaciens_S45_bc45__testmultiplegenomes.RAST.CDS.5472.
- 15-methyl-3-oxo-hexa-decanoyl-ACP + H+ + NADPH <=> 15-methyl-3-hydroxy-hexa-decanoyl-ACP + NADP+ in the cytosol. 15-methyl-3-oxo-hexa-decanoyl-ACPNADP+ oxidoreductase, encoded by Serratia_liquefaciens_S45_bc45__testmultiplegenomes.RAST.CDS.691.
- 15-methyl-3-hydroxy-hexa-decanoyl-ACP => 15-methyl-trans-hexa-dec-2-enoyl-ACP + H2O in the cytosol. 15-methyl-3-hydroxy-hexa-decanoyl-ACP hydro-lyase, encoded by Serratia_liquefaciens_S45_bc45__testmultiplegenomes.RAST.CDS.5472 or (Serratia_liquefaciens_S45_bc45__testmultiplegenomes.RAST.CDS.3033 or Serratia_liquefaciens_S45_bc45__testmultiplegenomes.RAST.CDS.4690).
- 4-methyl-3-oxo-pentanoyl-ACP + H+ + NADPH <=> 4-methyl-3-hydroxy-pentanoyl-ACP + NADP+ in the cytosol. 4-methyl-3-oxo-pentanoyl-ACPNADP+ oxidoreductase, encoded by Serratia_liquefaciens_S45_bc45__testmultiplegenomes.RAST.CDS.691.
- 4-methyl-3-oxo-hexanoyl-ACP + H+ + NADPH <=> 4-methyl-3-hydroxy-hexanoyl-ACP + NADP+ in the cytosol. 4-methyl-3-oxo-hexanoyl-ACPNADP+ oxidoreductase, encoded by Serratia_liquefaciens_S45_bc45__testmultiplegenomes.RAST.CDS.691.
- 4-methyl-3-hydroxy-hexanoyl-ACP => 4-methyl-trans-hex-2-enoyl-ACP + H2O in the cytosol. 4-methyl-3-hydroxy-hexanoyl-ACP hydro-lyase, encoded by (Serratia_liquefaciens_S45_bc45__testmultiplegenomes.RAST.CDS.3033 or Serratia_liquefaciens_S45_bc45__testmultiplegenomes.RAST.CDS.4690) or Serratia_liquefaciens_S45_bc45__testmultiplegenomes.RAST.CDS.5472.
- 5-methyl-3-oxo-hexanoyl-ACP + H+ + NADPH <=> 5-methyl-3-hydroxy-hexanoyl-ACP + NADP+ in the cytosol. 5-methyl-3-oxo-hexanoyl-ACPNADP+ oxidoreductase, encoded by Serratia_liquefaciens_S45_bc45__testmultiplegenomes.RAST.CDS.691.
- 5-methyl-3-hydroxy-hexanoyl-ACP => 5-methyl-trans-hex-2-enoyl-ACP + H2O in the cytosol. 5-methyl-3-hydroxy-hexanoyl-ACP hydro-lyase, encoded by (Serratia_liquefaciens_S45_bc45__testmultiplegenomes.RAST.CDS.3033 or Serratia_liquefaciens_S45_bc45__testmultiplegenomes.RAST.CDS.4690) or Serratia_liquefaciens_S45_bc45__testmultiplegenomes.RAST.CDS.5472.
- 6-methyl-3-oxo-heptanoyl-ACP + H+ + NADPH <=> 6-methyl-3-hydroxy-heptanoyl-ACP + NADP+ in the cytosol. 6-methyl-3-oxo-heptanoyl-ACPNADP+ oxidoreductase, encoded by Serratia_liquefaciens_S45_bc45__testmultiplegenomes.RAST.CDS.691.
- 6-methyl-3-oxo-octanoyl-ACP + H+ + NADPH <=> 6-methyl-3-hydroxy-octanoyl-ACP + NADP+ in the cytosol. 6-methyl-3-oxo-octanoyl-ACPNADP+ oxidoreductase, encoded by Serratia_liquefaciens_S45_bc45__testmultiplegenomes.RAST.CDS.691.
- 6-methyl-3-hydroxy-octanoyl-ACP => 6-methyl-trans-oct-2-enoyl-ACP + H2O in the cytosol. 6-methyl-3-hydroxy-octanoyl-ACP hydro-lyase, encoded by Serratia_liquefaciens_S45_bc45__testmultiplegenomes.RAST.CDS.5472.
- 7-methyl-3-oxo-octanoyl-ACP + H+ + NADPH <=> 7-methyl-3-hydroxy-octanoyl-ACP + NADP+ in the cytosol. 7-methyl-3-oxo-octanoyl-ACPNADP+ oxidoreductase, encoded by Serratia_liquefaciens_S45_bc45__testmultiplegenomes.RAST.CDS.691.
- 7-methyl-3-hydroxy-octanoyl-ACP => 7-methyl-trans-oct-2-enoyl-ACP + H2O in the cytosol. 7-methyl-3-hydroxy-octanoyl-ACP hydro-lyase, encoded by (Serratia_liquefaciens_S45_bc45__testmultiplegenomes.RAST.CDS.4690 or Serratia_liquefaciens_S45_bc45__testmultiplegenomes.RAST.CDS.3033) or Serratia_liquefaciens_S45_bc45__testmultiplegenomes.RAST.CDS.5472.
- 8-methyl-3-oxo-decanoyl-ACP + H+ + NADPH <=> 8-methyl-3-hydroxy-decanoyl-ACP + NADP+ in the cytosol. 8-methyl-3-oxo-decanoyl-ACPNADP+ oxidoreductase, encoded by Serratia_liquefaciens_S45_bc45__testmultiplegenomes.RAST.CDS.691.
- 8-methyl-3-hydroxy-decanoyl-ACP => 8-methyl-trans-dec-2-enoyl-ACP + H2O in the cytosol. 8-methyl-3-hydroxy-decanoyl-ACP hydro-lyase, encoded by Serratia_liquefaciens_S45_bc45__testmultiplegenomes.RAST.CDS.5472.
- 8-methyl-3-oxo-nonanoyl-ACP + H+ + NADPH <=> 8-methyl-3-hydroxy-nonanoyl-ACP + NADP+ in the cytosol. 8-methyl-3-oxo-nonanoyl-ACPNADP+ oxidoreductase, encoded by Serratia_liquefaciens_S45_bc45__testmultiplegenomes.RAST.CDS.691.
- 9-methyl-3-oxo-decanoyl-ACP + H+ + NADPH <=> 9-methyl-3-hydroxy-decanoyl-ACP + NADP+ in the cytosol. 9-methyl-3-oxo-decanoyl-ACPNADP+ oxidoreductase, encoded by Serratia_liquefaciens_S45_bc45__testmultiplegenomes.RAST.CDS.691.
- 9-methyl-3-hydroxy-decanoyl-ACP => 9-methyl-trans-dec-2-enoyl-ACP + H2O in the cytosol. 9-methyl-3-hydroxy-decanoyl-ACP hydro-lyase, encoded by Serratia_liquefaciens_S45_bc45__testmultiplegenomes.RAST.CDS.5472.
- FAD + Hexanoyl-CoA (n-C6:0CoA) <=> FADH2 + trans-Hex-2-enoyl-CoA in the cytosol. acyl-CoA dehydrogenase (hexanoyl-CoA) (EC 1.3.99.3), encoded by Serratia_liquefaciens_S45_bc45__testmultiplegenomes.RAST.CDS.967.
- (S)-3-Hydroxyhexanoyl-CoA <=> H2O + trans-Hex-2-enoyl-CoA in the cytosol. 3-hydroxyacyl-CoA dehydratase (3-hydroxyhexanoyl-CoA) (EC 4.2.1.17, 4.2.1.74), encoded by Serratia_liquefaciens_S45_bc45__testmultiplegenomes.RAST.CDS.1647 or Serratia_liquefaciens_S45_bc45__testmultiplegenomes.RAST.CDS.3483 or Serratia_liquefaciens_S45_bc45__testmultiplegenomes.RAST.CDS.5359 or Serratia_liquefaciens_S45_bc45__testmultiplegenomes.RAST.CDS.3227.
- FAD + Octanoyl-CoA (n-C8:0CoA) <=> FADH2 + trans-Oct-2-enoyl-CoA in the cytosol. acyl-CoA dehydrogenase (octanoyl-CoA) (EC 1.3.3.6, 1.3.8.7, 1.3.8.8), encoded by Serratia_liquefaciens_S45_bc45__testmultiplegenomes.RAST.CDS.967.
- (S)-3-Hydroxyoctanoyl-CoA <=> H2O + trans-Oct-2-enoyl-CoA in the cytosol. 3-hydroxyacyl-CoA dehydratase (3-hydroxyoctanoyl-CoA) (EC 4.2.1.17, 4.2.1.74), encoded by Serratia_liquefaciens_S45_bc45__testmultiplegenomes.RAST.CDS.1647 or Serratia_liquefaciens_S45_bc45__testmultiplegenomes.RAST.CDS.3483 or Serratia_liquefaciens_S45_bc45__testmultiplegenomes.RAST.CDS.5359 or Serratia_liquefaciens_S45_bc45__testmultiplegenomes.RAST.CDS.3227.
- Decanoyl-CoA (n-C10:0CoA) + FAD <=> trans-Dec-2-enoyl-CoA + FADH2 in the cytosol. acyl-CoA dehydrogenase (decanoyl-CoA) (EC 1.3.99.3), encoded by Serratia_liquefaciens_S45_bc45__testmultiplegenomes.RAST.CDS.967.
- (S)-3-Hydroxydecanoyl-CoA <=> trans-Dec-2-enoyl-CoA + H2O in the cytosol. 3-hydroxyacyl-CoA dehydratase (3-hydroxydecanoyl-CoA) (EC 4.2.1.17, 4.2.1.74), encoded by Serratia_liquefaciens_S45_bc45__testmultiplegenomes.RAST.CDS.3483 or Serratia_liquefaciens_S45_bc45__testmultiplegenomes.RAST.CDS.1647 or Serratia_liquefaciens_S45_bc45__testmultiplegenomes.RAST.CDS.5359 or Serratia_liquefaciens_S45_bc45__testmultiplegenomes.RAST.CDS.3227.
- 2-Methylprop-2-enoyl-CoA + H2O => (S)-3-Hydroxyisobutyryl-CoA in the cytosol. 3-hydroxyacyl-CoA dehydratase (3-hydroxyisobutyryl-CoA) (EC 4.2.1.17), encoded by Serratia_liquefaciens_S45_bc45__testmultiplegenomes.RAST.CDS.5359 or Serratia_liquefaciens_S45_bc45__testmultiplegenomes.RAST.CDS.3483 or Serratia_liquefaciens_S45_bc45__testmultiplegenomes.RAST.CDS.1647 or Serratia_liquefaciens_S45_bc45__testmultiplegenomes.RAST.CDS.3227.
- (S)-3-Hydroxydodecanoyl-CoA <=> trans-Dodec-2-enoyl-CoA + H2O in the cytosol. 3-hydroxyacyl-CoA dehydratase (3-hydroxydodecanoyl-CoA) (EC 4.2.1.17, 4.2.1.74), encoded by Serratia_liquefaciens_S45_bc45__testmultiplegenomes.RAST.CDS.5359 or Serratia_liquefaciens_S45_bc45__testmultiplegenomes.RAST.CDS.3483 or Serratia_liquefaciens_S45_bc45__testmultiplegenomes.RAST.CDS.1647 or Serratia_liquefaciens_S45_bc45__testmultiplegenomes.RAST.CDS.3227.
- (S)-3-Hydroxytetradecanoyl-CoA <=> H2O + trans-Tetradec-2-enoyl-CoA in the cytosol. 3-hydroxyacyl-CoA dehydratase (3-hydroxytetradecanoyl-CoA) (EC 4.2.1.17, 4.2.1.74), encoded by Serratia_liquefaciens_S45_bc45__testmultiplegenomes.RAST.CDS.3227 or Serratia_liquefaciens_S45_bc45__testmultiplegenomes.RAST.CDS.5359 or Serratia_liquefaciens_S45_bc45__testmultiplegenomes.RAST.CDS.3483 or Serratia_liquefaciens_S45_bc45__testmultiplegenomes.RAST.CDS.1647.
- FAD + Tetradecanoyl-CoA (n-C14:0CoA) <=> FADH2 + trans-Tetradec-2-enoyl-CoA in the cytosol. acyl-CoA dehydrogenase (tetradecanoyl-CoA) (EC 1.3.3.6, 1.3.8.7, 1.3.8.8), encoded by Serratia_liquefaciens_S45_bc45__testmultiplegenomes.RAST.CDS.967.
- (S)-3-Hydroxyhexadecanoyl-CoA <=> H2O + trans-Hexadec-2-enoyl-CoA in the cytosol. 3-hydroxyacyl-CoA dehydratase (3-hydroxyhexadecanoyl-CoA) (EC 4.2.1.17, 4.2.1.74), encoded by Serratia_liquefaciens_S45_bc45__testmultiplegenomes.RAST.CDS.5359 or Serratia_liquefaciens_S45_bc45__testmultiplegenomes.RAST.CDS.1647 or Serratia_liquefaciens_S45_bc45__testmultiplegenomes.RAST.CDS.3483 or Serratia_liquefaciens_S45_bc45__testmultiplegenomes.RAST.CDS.3227.
- FAD + Palmitoyl-CoA (n-C16:0CoA) <=> FADH2 + trans-Hexadec-2-enoyl-CoA in the cytosol. acyl-CoA dehydrogenase (hexadecanoyl-CoA) (EC 1.3.3.6, 1.3.8.7, 1.3.8.8), encoded by Serratia_liquefaciens_S45_bc45__testmultiplegenomes.RAST.CDS.967.
- 2-methylcrotonoyl-CoA(4-) + H2O <=> (2S,3S)-3-hydroxy-2-methylbutanoyl-CoA(4-) in the cytosol. 2-Methylprop-2-enoyl-CoA (2-Methylbut-2-enoyl-CoA), encoded by Serratia_liquefaciens_S45_bc45__testmultiplegenomes.RAST.CDS.3483 or Serratia_liquefaciens_S45_bc45__testmultiplegenomes.RAST.CDS.1647 or Serratia_liquefaciens_S45_bc45__testmultiplegenomes.RAST.CDS.5359 or Serratia_liquefaciens_S45_bc45__testmultiplegenomes.RAST.CDS.3227.
- (2S,3S)-3-hydroxy-2-methylbutanoyl-CoA(4-) + NAD+ <=> 2-methylacetoacetyl-CoA(4-) + H+ + NADH in the cytosol. 3-hydroxyacyl-CoA dehydrogenase (2-Methylacetoacetyl-CoA) (EC 1.1.1.178, 1.1.1.35), encoded by Serratia_liquefaciens_S45_bc45__testmultiplegenomes.RAST.CDS.3483 or Serratia_liquefaciens_S45_bc45__testmultiplegenomes.RAST.CDS.1647 or Serratia_liquefaciens_S45_bc45__testmultiplegenomes.RAST.CDS.28 or Serratia_liquefaciens_S45_bc45__testmultiplegenomes.RAST.CDS.5355.
- ATP + CoA + tetradecanoate (n-C14:0) => AMP + Diphosphate + Tetradecanoyl-CoA (n-C14:0CoA) in the cytosol. Fatty-Acid- Coenzyme A Ligase (Tetradecanoate), encoded by Serratia_liquefaciens_S45_bc45__testmultiplegenomes.RAST.CDS.4578 or Serratia_liquefaciens_S45_bc45__testmultiplegenomes.RAST.CDS.1158 or Serratia_liquefaciens_S45_bc45__testmultiplegenomes.RAST.CDS.4577 or Serratia_liquefaciens_S45_bc45__testmultiplegenomes.RAST.CDS.4249 or Serratia_liquefaciens_S45_bc45__testmultiplegenomes.RAST.CDS.704 or Serratia_liquefaciens_S45_bc45__testmultiplegenomes.RAST.CDS.703 or Serratia_liquefaciens_S45_bc45__testmultiplegenomes.RAST.CDS.4579.
- ATP + CoA + Hexadecanoate (n-C16:0) => AMP + Palmitoyl-CoA (n-C16:0CoA) + Diphosphate in the cytosol. C160 Fatty Acid Activation, encoded by Serratia_liquefaciens_S45_bc45__testmultiplegenomes.RAST.CDS.703 or Serratia_liquefaciens_S45_bc45__testmultiplegenomes.RAST.CDS.4579 or Serratia_liquefaciens_S45_bc45__testmultiplegenomes.RAST.CDS.704 or Serratia_liquefaciens_S45_bc45__testmultiplegenomes.RAST.CDS.1158 or Serratia_liquefaciens_S45_bc45__testmultiplegenomes.RAST.CDS.4577 or Serratia_liquefaciens_S45_bc45__testmultiplegenomes.RAST.CDS.4249 or Serratia_liquefaciens_S45_bc45__testmultiplegenomes.RAST.CDS.4578.
- ATP + CoA + Hexadecenoate (n-C16:1) <=> AMP + Hexadecenoyl-CoA (n-C16:1CoA) + Diphosphate in the cytosol. Fatty-Acid- Coenzyme A Ligase (Hexadecenoate), encoded by Serratia_liquefaciens_S45_bc45__testmultiplegenomes.RAST.CDS.1158 or Serratia_liquefaciens_S45_bc45__testmultiplegenomes.RAST.CDS.4577 or Serratia_liquefaciens_S45_bc45__testmultiplegenomes.RAST.CDS.4249 or Serratia_liquefaciens_S45_bc45__testmultiplegenomes.RAST.CDS.4578 or Serratia_liquefaciens_S45_bc45__testmultiplegenomes.RAST.CDS.703 or Serratia_liquefaciens_S45_bc45__testmultiplegenomes.RAST.CDS.4579 or Serratia_liquefaciens_S45_bc45__testmultiplegenomes.RAST.CDS.704.
- ATP + CoA + octadecanoate (n-C18:0) => AMP + Diphosphate + Stearoyl-CoA (n-C18:0CoA) in the cytosol. C180 Fatty Acid Activation, encoded by Serratia_liquefaciens_S45_bc45__testmultiplegenomes.RAST.CDS.1158 or Serratia_liquefaciens_S45_bc45__testmultiplegenomes.RAST.CDS.4577 or Serratia_liquefaciens_S45_bc45__testmultiplegenomes.RAST.CDS.4249 or Serratia_liquefaciens_S45_bc45__testmultiplegenomes.RAST.CDS.4578 or Serratia_liquefaciens_S45_bc45__testmultiplegenomes.RAST.CDS.703 or Serratia_liquefaciens_S45_bc45__testmultiplegenomes.RAST.CDS.4579 or Serratia_liquefaciens_S45_bc45__testmultiplegenomes.RAST.CDS.704.
- ATP + CoA + octadecenoate (n-C18:1) => AMP + Octadecenoyl-CoA (n-C18:1CoA) + Diphosphate in the cytosol. C181 Fatty Acid Activation, encoded by Serratia_liquefaciens_S45_bc45__testmultiplegenomes.RAST.CDS.4578 or Serratia_liquefaciens_S45_bc45__testmultiplegenomes.RAST.CDS.4249 or Serratia_liquefaciens_S45_bc45__testmultiplegenomes.RAST.CDS.4577 or Serratia_liquefaciens_S45_bc45__testmultiplegenomes.RAST.CDS.1158 or Serratia_liquefaciens_S45_bc45__testmultiplegenomes.RAST.CDS.704 or Serratia_liquefaciens_S45_bc45__testmultiplegenomes.RAST.CDS.4579 or Serratia_liquefaciens_S45_bc45__testmultiplegenomes.RAST.CDS.703.
- ATP + CoA + Fatty acid (Anteiso-C15:0) <=> fa4coa,Anteiso-C15:0 CoA Anteisopentadecanoyl-CoA + AMP + Diphosphate in the cytosol. fatty-acid--CoA ligase (ANTEISO15), encoded by Serratia_liquefaciens_S45_bc45__testmultiplegenomes.RAST.CDS.4577 or Serratia_liquefaciens_S45_bc45__testmultiplegenomes.RAST.CDS.4249 or Serratia_liquefaciens_S45_bc45__testmultiplegenomes.RAST.CDS.1158 or Serratia_liquefaciens_S45_bc45__testmultiplegenomes.RAST.CDS.4578 or Serratia_liquefaciens_S45_bc45__testmultiplegenomes.RAST.CDS.4579 or Serratia_liquefaciens_S45_bc45__testmultiplegenomes.RAST.CDS.703 or Serratia_liquefaciens_S45_bc45__testmultiplegenomes.RAST.CDS.704.
- ATP + CoA + Fatty acid (Anteiso-C17:0) <=> fa12coa,Anteiso-C17:0 CoA Anteisoheptadecanoyl-CoA + AMP + Diphosphate in the cytosol. fatty-acid--CoA ligase (ANTEISO17), encoded by Serratia_liquefaciens_S45_bc45__testmultiplegenomes.RAST.CDS.4577 or Serratia_liquefaciens_S45_bc45__testmultiplegenomes.RAST.CDS.4249 or Serratia_liquefaciens_S45_bc45__testmultiplegenomes.RAST.CDS.1158 or Serratia_liquefaciens_S45_bc45__testmultiplegenomes.RAST.CDS.4578 or Serratia_liquefaciens_S45_bc45__testmultiplegenomes.RAST.CDS.4579 or Serratia_liquefaciens_S45_bc45__testmultiplegenomes.RAST.CDS.703 or Serratia_liquefaciens_S45_bc45__testmultiplegenomes.RAST.CDS.704.
- ATP + CoA + Fatty acid (Iso-C14:0) <=> AMP + fa1coa,Iso-C14:0 CoA Isotetradecanoyl-CoA + Diphosphate in the cytosol. fatty-acid--CoA ligase (ISO14), encoded by Serratia_liquefaciens_S45_bc45__testmultiplegenomes.RAST.CDS.4578 or Serratia_liquefaciens_S45_bc45__testmultiplegenomes.RAST.CDS.1158 or Serratia_liquefaciens_S45_bc45__testmultiplegenomes.RAST.CDS.4249 or Serratia_liquefaciens_S45_bc45__testmultiplegenomes.RAST.CDS.4577 or Serratia_liquefaciens_S45_bc45__testmultiplegenomes.RAST.CDS.704 or Serratia_liquefaciens_S45_bc45__testmultiplegenomes.RAST.CDS.703 or Serratia_liquefaciens_S45_bc45__testmultiplegenomes.RAST.CDS.4579.
- ATP + CoA + Fatty acid (Iso-C15:0) <=> AMP + fa3coa,Iso-C15:0 CoA Isopentadecanoyl-CoA + Diphosphate in the cytosol. fatty-acid--CoA ligase (ISO15), encoded by Serratia_liquefaciens_S45_bc45__testmultiplegenomes.RAST.CDS.4249 or Serratia_liquefaciens_S45_bc45__testmultiplegenomes.RAST.CDS.4577 or Serratia_liquefaciens_S45_bc45__testmultiplegenomes.RAST.CDS.1158 or Serratia_liquefaciens_S45_bc45__testmultiplegenomes.RAST.CDS.4578 or Serratia_liquefaciens_S45_bc45__testmultiplegenomes.RAST.CDS.4579 or Serratia_liquefaciens_S45_bc45__testmultiplegenomes.RAST.CDS.703 or Serratia_liquefaciens_S45_bc45__testmultiplegenomes.RAST.CDS.704.

Subsystem: Fatty acid synthesis